Path2Models BMID000000141894: Tyrosine metabolism
Organism: Clostridium difficile (strain R20291)
8 reactions and 14 genes.
The model assigns no subsystems; reactions are grouped by the KEGG pathway of their KEGG reaction, so a group may be only a fragment of its pathway. Arrows are two-way because the pipeline did not curate directions.

1. L-tyrosine:2-oxoglutarate aminotransferase (MNXR32524_i), EC 2.6.1.1, 2.6.1.5, 2.6.1.57, 2.6.1.9
   2-oxoglutarate + L-tyrosine zwitterion <=> 3-(4-hydroxyphenyl)pyruvate + L-glutamate  (intracellular)
   Genes: CDR20291_0105 or CDR20291_1180 or CDR20291_2719 or CDR20291_1398 or CDR20291_2107 or CDR20291_2269
   KEGG R00734

2. L-Tyrosine:oxygen oxidoreductase (deaminating) (MNXR14134_i), EC 1.4.3.2
   H(+) + H2O + dioxygen + L-tyrosine zwitterion <=> H(+) + NH4(+) + 3-(4-hydroxyphenyl)pyruvate + hydrogen peroxide  (intracellular)
   Genes: CDR20291_0105 or CDR20291_1180 or CDR20291_1398 or CDR20291_2107 or CDR20291_2269 or CDR20291_2719
   KEGG R00729

3. L-tyrosine:pyruvate aminotransferase (MNXR18726_i), EC 2.6.1.58
   pyruvate + L-tyrosine zwitterion <=> 3-(4-hydroxyphenyl)pyruvate + L-alanine zwitterion  (intracellular)
   Genes: CDR20291_0105 or CDR20291_1180 or CDR20291_1398 or CDR20291_2107 or CDR20291_2269 or CDR20291_2719
   KEGG R09254

4. R03943 (MNXR41372_i), EC 2.1.1.-
   H(+) + S-adenosyl-L-homocysteine + Hordenine <=> S-adenosyl-L-methionine + N-methyltyraminium  (intracellular)
   Genes: CDR20291_0378
   KEGG R03943

5. Succinate-semialdehyde:NADP+ oxidoreductase (MNXR4910_i), EC 1.2.1.16, 1.2.1.79
   2 H(+) + succinate(2-) + NADPH <=> 4-oxobutanoate + H2O + NADP(+)  (intracellular)
   Genes: MetaCyc_GJP4_2308_MONOMER
   KEGG R00714

6. Succinate-semialdehyde:NAD+ oxidoreductase (MNXR4909_i), EC 1.2.1.16, 1.2.1.24
   2 H(+) + NADH(2-) + succinate(2-) <=> 4-oxobutanoate + H2O + NAD(+)  (intracellular)
   KEGG R00713

7. 3,4-dihydroxyphenylethyleneglycol:NAD+ oxidoreductase (MNXR111_i), EC 1.1.1.1
   3,4-dihydroxyphenylethyleneglycol + NAD(+) <=> H(+) + NADH(2-) + 3,4-dihydroxymandelaldehyde  (intracellular)
   Genes: CDR20291_0339 or CDR20291_2231 or CDR20291_2800 or MetaCyc_GJP4_413_MONOMER or MetaCyc_GJP4_2880_MONOMER or MetaCyc_GJP4_2922_MONOMER
   KEGG R04880

8. 4-Hydroxyphenylethanol:NAD+ oxidoreductase (MNXR15629_i), EC 1.1.1.1, 1.1.1.90
   H(+) + NADH(2-) + (4-hydroxyphenyl)acetaldehyde <=> 2-(4-hydroxyphenyl)ethanol + NAD(+)  (intracellular)
   Genes: MetaCyc_GJP4_413_MONOMER or MetaCyc_GJP4_2880_MONOMER or MetaCyc_GJP4_2922_MONOMER
   KEGG R04304